Gut microbiome atlas model msp_0271: Starch and sucrose metabolism
Organism: [Eubacterium] sp. CAG:180 (metagenomic species pangenome msp_0271)
13 reactions.
The model file names no subsystems; reactions are grouped by the subsystem or pathway that their identifiers have in BiGG, VMH, KEGG or MetaCyc, so a group may be only a fragment of its pathway.

1. beta-D-Glucoside glucohydrolase, EC 3.2.1.21
   H2O + CELB → 2 beta-D-Glucose  (cytosol)

2. 1,4-beta-D-Glucan glucohydrolase, EC 3.2.1.74, 3.2.1.21
   H2O + CELB → 2 D-Glucose  (cytosol)

3. Amylomaltase (maltotriose), EC 2.4.1.25
   Maltose + Amylotriose ⇌ D-Glucose + Maltotetraose  (cytosol)

4. Amylomaltase (maltotetraose), EC 2.4.1.25
   Maltose + Maltotetraose ⇌ D-Glucose + Maltopentaose  (cytosol)

5. Amylomaltase (maltopentaose), EC 2.4.1.25
   Maltose + Maltopentaose ⇌ D-Glucose + Maltohexaose  (cytosol)

6. UDP-D-glucuronate carboxy-lyase, EC 4.1.1.35
   H+ + UDPglucuronate ⇌ CO2 + UDP-xylose  (cytosol)

7. beta-D-Glucose 1-phosphate 1,6-phosphomutase, EC 5.4.2.6
   beta-D-Glucose 1-phosphate ⇌ beta-D-Glucose 6-phosphate  (cytosol)

8. 1,4-alpha-D-Glucan:orthophosphate alpha-D-glucosyltransferase, EC 2.4.1.1
   Phosphate + H+ + Starch ⇌ Glucose-1-phosphate + Amylose  (cytosol)

9. ATP:alpha-D-glucose-1-phosphate adenyltransferase, EC 2.7.7.27
   ATP + Glucose-1-phosphate ⇌ PPi + ADPglucose  (cytosol)

10. CTP:D-glucose-1-phosphate cytidylyltransferase, EC 2.7.7.33
   CTP + Glucose-1-phosphate ⇌ PPi + CDP-glucose  (cytosol)

11. D-Glucoside glucohydrolase, EC 3.2.1.21
   H2O + D-Glucoside → D-Glucose + ROH  (cytosol)

12. 1,4-alpha-D-Glucan maltohydrolase, EC 3.2.1.2
   Starch → 4 D-Glucose + Maltose  (cytosol)

13. alpha-D-Glucoside glucohydrolase, EC 3.2.1.20
   H2O + Maltose → 2 D-Glucose  (cytosol)